One subsystem of ecModel_batch (SysBioChalmers/EnzymeConstrained_humanModels), a genome-scale metabolic model of Homo sapiens: 960 reactions and 115 genes (part 3 of 5).

411. (No35)
   pmet_HMR_1088 [cytosol] + 9.4162e-06 prot_Q8IVQ6 [extracellular] -> acetyl-CoA [cytosol] + leukotriene E4 [cytosol]
   Genes: ZDHHC21

412. (No36)
   pmet_HMR_1088 [cytosol] + 0.00038389 prot_Q643R3 [extracellular] -> acetyl-CoA [cytosol] + leukotriene E4 [cytosol]
   Genes: LPCAT4

413. (No37)
   pmet_HMR_1088 [cytosol] + 9.4162e-06 prot_Q8IUH4 [extracellular] -> acetyl-CoA [cytosol] + leukotriene E4 [cytosol]
   Genes: ZDHHC13

414. (No38)
   pmet_HMR_1088 [cytosol] + 9.4162e-06 prot_Q5W0Z9 [extracellular] -> acetyl-CoA [cytosol] + leukotriene E4 [cytosol]
   Genes: ZDHHC20

415. (No39)
   pmet_HMR_1088 [cytosol] + 9.4162e-06 prot_Q8IYP9 [extracellular] -> acetyl-CoA [cytosol] + leukotriene E4 [cytosol]
   Genes: ZDHHC23

416. (No40)
   pmet_HMR_1088 [cytosol] + 9.4162e-06 prot_Q8IUH5 [extracellular] -> acetyl-CoA [cytosol] + leukotriene E4 [cytosol]
   Genes: ZDHHC17

417. (No41)
   pmet_HMR_1088 [cytosol] + 9.4162e-06 prot_Q9Y397 [extracellular] -> acetyl-CoA [cytosol] + leukotriene E4 [cytosol]
   Genes: ZDHHC9

418. (No42)
   pmet_HMR_1088 [cytosol] + 9.4162e-06 prot_Q9H8X9 [extracellular] -> acetyl-CoA [cytosol] + leukotriene E4 [cytosol]
   Genes: ZDHHC11

419. (No43)
   pmet_HMR_1088 [cytosol] + 9.4162e-06 prot_Q9NUE0 [extracellular] -> acetyl-CoA [cytosol] + leukotriene E4 [cytosol]
   Genes: ZDHHC18

420. (No44)
   pmet_HMR_1088 [cytosol] + 9.4162e-06 prot_Q93015 [extracellular] -> acetyl-CoA [cytosol] + leukotriene E4 [cytosol]
   Genes: NAA80

421. (arm)
   CoA + H+ + N-acetyl-LTE4 -> pmet_HMR_1091  (nucleus)
   Genes: ZDHHC6 or HHAT or NAT14 or SH3GLB1 or ZDHHC8 or NAA10 or PORCN or PLA2G15 or ZDHHC2 or YKT6 or NAT9 or NAA40 or LPCAT3 or NAA50 or NAA60 or LPGAT1 or MBOAT7 or NAT10 or ZDHHC4 or ESCO1 or MBOAT2 or LIPT1 or LPCAT1 or ZDHHC7 or ZDHHC5 or ZDHHC12 or ZDHHC3 or ZDHHC16 or ESCO2 or MBOAT1 or LCLAT1 or NAA20 or ZDHHC24 or ZDHHC14 or ZDHHC21 or LPCAT4 or ZDHHC13 or ZDHHC20 or ZDHHC23 or ZDHHC17 or ZDHHC9 or ZDHHC11 or ZDHHC18 or NAA80

422. (No1)
   9.4162e-06 prot_Q9H6R6 [extracellular] + pmet_HMR_1091 [nucleus] -> acetyl-CoA [nucleus] + leukotriene E4 [nucleus]
   Genes: ZDHHC6

423. (reversible) (arm)
   acetyl-CoA + leukotriene E4 -> pmet_HMR_1091_REV  (nucleus)
   Genes: ZDHHC6 or HHAT or NAT14 or SH3GLB1 or ZDHHC8 or NAA10 or PORCN or PLA2G15 or ZDHHC2 or YKT6 or NAT9 or NAA40 or LPCAT3 or NAA50 or NAA60 or LPGAT1 or MBOAT7 or NAT10 or ZDHHC4 or ESCO1 or MBOAT2 or LIPT1 or LPCAT1 or ZDHHC7 or ZDHHC5 or ZDHHC12 or ZDHHC3 or ZDHHC16 or ESCO2 or MBOAT1 or LCLAT1 or NAA20 or ZDHHC24 or ZDHHC14 or ZDHHC21 or LPCAT4 or ZDHHC13 or ZDHHC20 or ZDHHC23 or ZDHHC17 or ZDHHC9 or ZDHHC11 or ZDHHC18 or NAA80

424. (reversible) (No1)
   7.215e-06 prot_Q9H6R6 [extracellular] + pmet_HMR_1091_REV [nucleus] -> CoA [nucleus] + H+ [nucleus] + N-acetyl-LTE4 [nucleus]
   Genes: ZDHHC6

425. (reversible) (No2)
   7.215e-06 prot_Q5VTY9 [extracellular] + pmet_HMR_1091_REV [nucleus] -> CoA [nucleus] + H+ [nucleus] + N-acetyl-LTE4 [nucleus]
   Genes: HHAT

426. (reversible) (No3)
   7.215e-06 prot_Q8WUY8 [extracellular] + pmet_HMR_1091_REV [nucleus] -> CoA [nucleus] + H+ [nucleus] + N-acetyl-LTE4 [nucleus]
   Genes: NAT14

427. (reversible) (No4)
   7.215e-06 prot_Q9Y371 [extracellular] + pmet_HMR_1091_REV [nucleus] -> CoA [nucleus] + H+ [nucleus] + N-acetyl-LTE4 [nucleus]
   Genes: SH3GLB1

428. (reversible) (No5)
   7.215e-06 prot_Q9ULC8 [extracellular] + pmet_HMR_1091_REV [nucleus] -> CoA [nucleus] + H+ [nucleus] + N-acetyl-LTE4 [nucleus]
   Genes: ZDHHC8

429. (reversible) (No6)
   9.2593e-05 prot_P41227 [extracellular] + pmet_HMR_1091_REV [nucleus] -> CoA [nucleus] + H+ [nucleus] + N-acetyl-LTE4 [nucleus]
   Genes: NAA10

430. (reversible) (No7)
   7.215e-06 prot_Q9H237 [extracellular] + pmet_HMR_1091_REV [nucleus] -> CoA [nucleus] + H+ [nucleus] + N-acetyl-LTE4 [nucleus]
   Genes: PORCN

431. (reversible) (No8)
   7.215e-06 prot_Q8NCC3 [extracellular] + pmet_HMR_1091_REV [nucleus] -> CoA [nucleus] + H+ [nucleus] + N-acetyl-LTE4 [nucleus]
   Genes: PLA2G15

432. (reversible) (No9)
   7.215e-06 prot_Q9UIJ5 [extracellular] + pmet_HMR_1091_REV [nucleus] -> CoA [nucleus] + H+ [nucleus] + N-acetyl-LTE4 [nucleus]
   Genes: ZDHHC2

433. (reversible) (No10)
   7.215e-06 prot_O15498 [extracellular] + pmet_HMR_1091_REV [nucleus] -> CoA [nucleus] + H+ [nucleus] + N-acetyl-LTE4 [nucleus]
   Genes: YKT6

434. (reversible) (No11)
   7.215e-06 prot_Q9BTE0 [extracellular] + pmet_HMR_1091_REV [nucleus] -> CoA [nucleus] + H+ [nucleus] + N-acetyl-LTE4 [nucleus]
   Genes: NAT9

435. (reversible) (No12)
   7.215e-06 prot_Q86UY6 [extracellular] + pmet_HMR_1091_REV [nucleus] -> CoA [nucleus] + H+ [nucleus] + N-acetyl-LTE4 [nucleus]
   Genes: NAA40

436. (reversible) (No13)
   0.00038389 prot_Q6P1A2 [extracellular] + pmet_HMR_1091_REV [nucleus] -> CoA [nucleus] + H+ [nucleus] + N-acetyl-LTE4 [nucleus]
   Genes: LPCAT3

437. (reversible) (No14)
   0.0015432 prot_Q9GZZ1 [extracellular] + pmet_HMR_1091_REV [nucleus] -> CoA [nucleus] + H+ [nucleus] + N-acetyl-LTE4 [nucleus]
   Genes: NAA50

438. (reversible) (No15)
   7.215e-06 prot_Q9H7X0 [extracellular] + pmet_HMR_1091_REV [nucleus] -> CoA [nucleus] + H+ [nucleus] + N-acetyl-LTE4 [nucleus]
   Genes: NAA60

439. (reversible) (No16)
   7.215e-06 prot_Q92604 [extracellular] + pmet_HMR_1091_REV [nucleus] -> CoA [nucleus] + H+ [nucleus] + N-acetyl-LTE4 [nucleus]
   Genes: LPGAT1

440. (reversible) (No17)
   7.215e-06 prot_Q96N66 [extracellular] + pmet_HMR_1091_REV [nucleus] -> CoA [nucleus] + H+ [nucleus] + N-acetyl-LTE4 [nucleus]
   Genes: MBOAT7

441. (reversible) (No18)
   7.215e-06 prot_Q9H0A0 [extracellular] + pmet_HMR_1091_REV [nucleus] -> CoA [nucleus] + H+ [nucleus] + N-acetyl-LTE4 [nucleus]
   Genes: NAT10

442. (reversible) (No19)
   7.215e-06 prot_Q9NPG8 [extracellular] + pmet_HMR_1091_REV [nucleus] -> CoA [nucleus] + H+ [nucleus] + N-acetyl-LTE4 [nucleus]
   Genes: ZDHHC4

443. (reversible) (No20)
   7.215e-06 prot_Q5FWF5 [extracellular] + pmet_HMR_1091_REV [nucleus] -> CoA [nucleus] + H+ [nucleus] + N-acetyl-LTE4 [nucleus]
   Genes: ESCO1

444. (reversible) (No21)
   7.215e-06 prot_Q6ZWT7 [extracellular] + pmet_HMR_1091_REV [nucleus] -> CoA [nucleus] + H+ [nucleus] + N-acetyl-LTE4 [nucleus]
   Genes: MBOAT2

445. (reversible) (No22)
   7.215e-06 prot_Q9Y234 [extracellular] + pmet_HMR_1091_REV [nucleus] -> CoA [nucleus] + H+ [nucleus] + N-acetyl-LTE4 [nucleus]
   Genes: LIPT1

446. (reversible) (No23)
   0.00038389 prot_Q8NF37 [extracellular] + pmet_HMR_1091_REV [nucleus] -> CoA [nucleus] + H+ [nucleus] + N-acetyl-LTE4 [nucleus]
   Genes: LPCAT1

447. (reversible) (No24)
   7.215e-06 prot_Q9NXF8 [extracellular] + pmet_HMR_1091_REV [nucleus] -> CoA [nucleus] + H+ [nucleus] + N-acetyl-LTE4 [nucleus]
   Genes: ZDHHC7

448. (reversible) (No25)
   7.215e-06 prot_Q9C0B5 [extracellular] + pmet_HMR_1091_REV [nucleus] -> CoA [nucleus] + H+ [nucleus] + N-acetyl-LTE4 [nucleus]
   Genes: ZDHHC5

449. (reversible) (No26)
   7.215e-06 prot_Q96GR4 [extracellular] + pmet_HMR_1091_REV [nucleus] -> CoA [nucleus] + H+ [nucleus] + N-acetyl-LTE4 [nucleus]
   Genes: ZDHHC12

450. (reversible) (No27)
   7.215e-06 prot_Q9NYG2 [extracellular] + pmet_HMR_1091_REV [nucleus] -> CoA [nucleus] + H+ [nucleus] + N-acetyl-LTE4 [nucleus]
   Genes: ZDHHC3

451. (reversible) (No28)
   7.215e-06 prot_Q969W1 [extracellular] + pmet_HMR_1091_REV [nucleus] -> CoA [nucleus] + H+ [nucleus] + N-acetyl-LTE4 [nucleus]
   Genes: ZDHHC16

452. (reversible) (No29)
   7.215e-06 prot_Q56NI9 [extracellular] + pmet_HMR_1091_REV [nucleus] -> CoA [nucleus] + H+ [nucleus] + N-acetyl-LTE4 [nucleus]
   Genes: ESCO2

453. (reversible) (No30)
   7.215e-06 prot_Q6ZNC8 [extracellular] + pmet_HMR_1091_REV [nucleus] -> CoA [nucleus] + H+ [nucleus] + N-acetyl-LTE4 [nucleus]
   Genes: MBOAT1

454. (reversible) (No31)
   7.215e-06 prot_Q6UWP7 [extracellular] + pmet_HMR_1091_REV [nucleus] -> CoA [nucleus] + H+ [nucleus] + N-acetyl-LTE4 [nucleus]
   Genes: LCLAT1

455. (reversible) (No32)
   0.0015432 prot_P61599 [extracellular] + pmet_HMR_1091_REV [nucleus] -> CoA [nucleus] + H+ [nucleus] + N-acetyl-LTE4 [nucleus]
   Genes: NAA20

456. (reversible) (No33)
   7.215e-06 prot_Q6UX98 [extracellular] + pmet_HMR_1091_REV [nucleus] -> CoA [nucleus] + H+ [nucleus] + N-acetyl-LTE4 [nucleus]
   Genes: ZDHHC24

457. (reversible) (No34)
   7.215e-06 prot_Q8IZN3 [extracellular] + pmet_HMR_1091_REV [nucleus] -> CoA [nucleus] + H+ [nucleus] + N-acetyl-LTE4 [nucleus]
   Genes: ZDHHC14

458. (reversible) (No35)
   7.215e-06 prot_Q8IVQ6 [extracellular] + pmet_HMR_1091_REV [nucleus] -> CoA [nucleus] + H+ [nucleus] + N-acetyl-LTE4 [nucleus]
   Genes: ZDHHC21

459. (reversible) (No36)
   0.00038389 prot_Q643R3 [extracellular] + pmet_HMR_1091_REV [nucleus] -> CoA [nucleus] + H+ [nucleus] + N-acetyl-LTE4 [nucleus]
   Genes: LPCAT4

460. (reversible) (No37)
   7.215e-06 prot_Q8IUH4 [extracellular] + pmet_HMR_1091_REV [nucleus] -> CoA [nucleus] + H+ [nucleus] + N-acetyl-LTE4 [nucleus]
   Genes: ZDHHC13

461. (reversible) (No38)
   7.215e-06 prot_Q5W0Z9 [extracellular] + pmet_HMR_1091_REV [nucleus] -> CoA [nucleus] + H+ [nucleus] + N-acetyl-LTE4 [nucleus]
   Genes: ZDHHC20

462. (reversible) (No39)
   7.215e-06 prot_Q8IYP9 [extracellular] + pmet_HMR_1091_REV [nucleus] -> CoA [nucleus] + H+ [nucleus] + N-acetyl-LTE4 [nucleus]
   Genes: ZDHHC23

463. (reversible) (No40)
   7.215e-06 prot_Q8IUH5 [extracellular] + pmet_HMR_1091_REV [nucleus] -> CoA [nucleus] + H+ [nucleus] + N-acetyl-LTE4 [nucleus]
   Genes: ZDHHC17

464. (reversible) (No41)
   7.215e-06 prot_Q9Y397 [extracellular] + pmet_HMR_1091_REV [nucleus] -> CoA [nucleus] + H+ [nucleus] + N-acetyl-LTE4 [nucleus]
   Genes: ZDHHC9

465. (reversible) (No42)
   7.215e-06 prot_Q9H8X9 [extracellular] + pmet_HMR_1091_REV [nucleus] -> CoA [nucleus] + H+ [nucleus] + N-acetyl-LTE4 [nucleus]
   Genes: ZDHHC11

466. (reversible) (No43)
   7.215e-06 prot_Q9NUE0 [extracellular] + pmet_HMR_1091_REV [nucleus] -> CoA [nucleus] + H+ [nucleus] + N-acetyl-LTE4 [nucleus]
   Genes: ZDHHC18

467. (reversible) (No44)
   7.215e-06 prot_Q93015 [extracellular] + pmet_HMR_1091_REV [nucleus] -> CoA [nucleus] + H+ [nucleus] + N-acetyl-LTE4 [nucleus]
   Genes: NAA80

468. (No2)
   9.4162e-06 prot_Q5VTY9 [extracellular] + pmet_HMR_1091 [nucleus] -> acetyl-CoA [nucleus] + leukotriene E4 [nucleus]
   Genes: HHAT

469. (No3)
   9.4162e-06 prot_Q8WUY8 [extracellular] + pmet_HMR_1091 [nucleus] -> acetyl-CoA [nucleus] + leukotriene E4 [nucleus]
   Genes: NAT14

470. (No4)
   6.4901e-05 prot_Q9Y371 [extracellular] + pmet_HMR_1091 [nucleus] -> acetyl-CoA [nucleus] + leukotriene E4 [nucleus]
   Genes: SH3GLB1

471. (No5)
   9.4162e-06 prot_Q9ULC8 [extracellular] + pmet_HMR_1091 [nucleus] -> acetyl-CoA [nucleus] + leukotriene E4 [nucleus]
   Genes: ZDHHC8

472. (No6)
   9.2593e-05 prot_P41227 [extracellular] + pmet_HMR_1091 [nucleus] -> acetyl-CoA [nucleus] + leukotriene E4 [nucleus]
   Genes: NAA10

473. (No7)
   9.4162e-06 prot_Q9H237 [extracellular] + pmet_HMR_1091 [nucleus] -> acetyl-CoA [nucleus] + leukotriene E4 [nucleus]
   Genes: PORCN

474. (No8)
   9.4162e-06 prot_Q8NCC3 [extracellular] + pmet_HMR_1091 [nucleus] -> acetyl-CoA [nucleus] + leukotriene E4 [nucleus]
   Genes: PLA2G15

475. (No9)
   9.4162e-06 prot_Q9UIJ5 [extracellular] + pmet_HMR_1091 [nucleus] -> acetyl-CoA [nucleus] + leukotriene E4 [nucleus]
   Genes: ZDHHC2

476. (No10)
   9.4162e-06 prot_O15498 [extracellular] + pmet_HMR_1091 [nucleus] -> acetyl-CoA [nucleus] + leukotriene E4 [nucleus]
   Genes: YKT6

477. (No11)
   9.4162e-06 prot_Q9BTE0 [extracellular] + pmet_HMR_1091 [nucleus] -> acetyl-CoA [nucleus] + leukotriene E4 [nucleus]
   Genes: NAT9

478. (No12)
   9.4162e-06 prot_Q86UY6 [extracellular] + pmet_HMR_1091 [nucleus] -> acetyl-CoA [nucleus] + leukotriene E4 [nucleus]
   Genes: NAA40

479. (No13)
   0.00038389 prot_Q6P1A2 [extracellular] + pmet_HMR_1091 [nucleus] -> acetyl-CoA [nucleus] + leukotriene E4 [nucleus]
   Genes: LPCAT3

480. (No14)
   0.0015432 prot_Q9GZZ1 [extracellular] + pmet_HMR_1091 [nucleus] -> acetyl-CoA [nucleus] + leukotriene E4 [nucleus]
   Genes: NAA50

481. (No15)
   6.4901e-05 prot_Q9H7X0 [extracellular] + pmet_HMR_1091 [nucleus] -> acetyl-CoA [nucleus] + leukotriene E4 [nucleus]
   Genes: NAA60

482. (No16)
   9.4162e-06 prot_Q92604 [extracellular] + pmet_HMR_1091 [nucleus] -> acetyl-CoA [nucleus] + leukotriene E4 [nucleus]
   Genes: LPGAT1

483. (No17)
   9.4162e-06 prot_Q96N66 [extracellular] + pmet_HMR_1091 [nucleus] -> acetyl-CoA [nucleus] + leukotriene E4 [nucleus]
   Genes: MBOAT7

484. (No18)
   9.4162e-06 prot_Q9H0A0 [extracellular] + pmet_HMR_1091 [nucleus] -> acetyl-CoA [nucleus] + leukotriene E4 [nucleus]
   Genes: NAT10

485. (No19)
   9.4162e-06 prot_Q9NPG8 [extracellular] + pmet_HMR_1091 [nucleus] -> acetyl-CoA [nucleus] + leukotriene E4 [nucleus]
   Genes: ZDHHC4

486. (No20)
   9.4162e-06 prot_Q5FWF5 [extracellular] + pmet_HMR_1091 [nucleus] -> acetyl-CoA [nucleus] + leukotriene E4 [nucleus]
   Genes: ESCO1

487. (No21)
   9.4162e-06 prot_Q6ZWT7 [extracellular] + pmet_HMR_1091 [nucleus] -> acetyl-CoA [nucleus] + leukotriene E4 [nucleus]
   Genes: MBOAT2

488. (No22)
   9.4162e-06 prot_Q9Y234 [extracellular] + pmet_HMR_1091 [nucleus] -> acetyl-CoA [nucleus] + leukotriene E4 [nucleus]
   Genes: LIPT1

489. (No23)
   0.00038389 prot_Q8NF37 [extracellular] + pmet_HMR_1091 [nucleus] -> acetyl-CoA [nucleus] + leukotriene E4 [nucleus]
   Genes: LPCAT1

490. (No24)
   9.4162e-06 prot_Q9NXF8 [extracellular] + pmet_HMR_1091 [nucleus] -> acetyl-CoA [nucleus] + leukotriene E4 [nucleus]
   Genes: ZDHHC7

491. (No25)
   9.4162e-06 prot_Q9C0B5 [extracellular] + pmet_HMR_1091 [nucleus] -> acetyl-CoA [nucleus] + leukotriene E4 [nucleus]
   Genes: ZDHHC5

492. (No26)
   9.4162e-06 prot_Q96GR4 [extracellular] + pmet_HMR_1091 [nucleus] -> acetyl-CoA [nucleus] + leukotriene E4 [nucleus]
   Genes: ZDHHC12

493. (No27)
   9.4162e-06 prot_Q9NYG2 [extracellular] + pmet_HMR_1091 [nucleus] -> acetyl-CoA [nucleus] + leukotriene E4 [nucleus]
   Genes: ZDHHC3

494. (No28)
   9.4162e-06 prot_Q969W1 [extracellular] + pmet_HMR_1091 [nucleus] -> acetyl-CoA [nucleus] + leukotriene E4 [nucleus]
   Genes: ZDHHC16

495. (No29)
   9.4162e-06 prot_Q56NI9 [extracellular] + pmet_HMR_1091 [nucleus] -> acetyl-CoA [nucleus] + leukotriene E4 [nucleus]
   Genes: ESCO2

496. (No30)
   9.4162e-06 prot_Q6ZNC8 [extracellular] + pmet_HMR_1091 [nucleus] -> acetyl-CoA [nucleus] + leukotriene E4 [nucleus]
   Genes: MBOAT1

497. (No31)
   9.4162e-06 prot_Q6UWP7 [extracellular] + pmet_HMR_1091 [nucleus] -> acetyl-CoA [nucleus] + leukotriene E4 [nucleus]
   Genes: LCLAT1

498. (No32)
   0.0015432 prot_P61599 [extracellular] + pmet_HMR_1091 [nucleus] -> acetyl-CoA [nucleus] + leukotriene E4 [nucleus]
   Genes: NAA20

499. (No33)
   9.4162e-06 prot_Q6UX98 [extracellular] + pmet_HMR_1091 [nucleus] -> acetyl-CoA [nucleus] + leukotriene E4 [nucleus]
   Genes: ZDHHC24

500. (No34)
   9.4162e-06 prot_Q8IZN3 [extracellular] + pmet_HMR_1091 [nucleus] -> acetyl-CoA [nucleus] + leukotriene E4 [nucleus]
   Genes: ZDHHC14

501. (No35)
   9.4162e-06 prot_Q8IVQ6 [extracellular] + pmet_HMR_1091 [nucleus] -> acetyl-CoA [nucleus] + leukotriene E4 [nucleus]
   Genes: ZDHHC21

502. (No36)
   0.00038389 prot_Q643R3 [extracellular] + pmet_HMR_1091 [nucleus] -> acetyl-CoA [nucleus] + leukotriene E4 [nucleus]
   Genes: LPCAT4

503. (No37)
   9.4162e-06 prot_Q8IUH4 [extracellular] + pmet_HMR_1091 [nucleus] -> acetyl-CoA [nucleus] + leukotriene E4 [nucleus]
   Genes: ZDHHC13

504. (No38)
   9.4162e-06 prot_Q5W0Z9 [extracellular] + pmet_HMR_1091 [nucleus] -> acetyl-CoA [nucleus] + leukotriene E4 [nucleus]
   Genes: ZDHHC20

505. (No39)
   9.4162e-06 prot_Q8IYP9 [extracellular] + pmet_HMR_1091 [nucleus] -> acetyl-CoA [nucleus] + leukotriene E4 [nucleus]
   Genes: ZDHHC23

506. (No40)
   9.4162e-06 prot_Q8IUH5 [extracellular] + pmet_HMR_1091 [nucleus] -> acetyl-CoA [nucleus] + leukotriene E4 [nucleus]
   Genes: ZDHHC17

507. (No41)
   9.4162e-06 prot_Q9Y397 [extracellular] + pmet_HMR_1091 [nucleus] -> acetyl-CoA [nucleus] + leukotriene E4 [nucleus]
   Genes: ZDHHC9

508. (No42)
   9.4162e-06 prot_Q9H8X9 [extracellular] + pmet_HMR_1091 [nucleus] -> acetyl-CoA [nucleus] + leukotriene E4 [nucleus]
   Genes: ZDHHC11

509. (No43)
   9.4162e-06 prot_Q9NUE0 [extracellular] + pmet_HMR_1091 [nucleus] -> acetyl-CoA [nucleus] + leukotriene E4 [nucleus]
   Genes: ZDHHC18

510. (No44)
   9.4162e-06 prot_Q93015 [extracellular] + pmet_HMR_1091 [nucleus] -> acetyl-CoA [nucleus] + leukotriene E4 [nucleus]
   Genes: NAA80

511. (No1)
   15-oxo-lipoxin A4 [cytosol] + H+ [cytosol] + NADH [cytosol] + 5.5556e-06 prot_P15428 [extracellular] -> lipoxin A4 [cytosol] + NAD+ [cytosol]
   Genes: HPGD

512. (reversible) (No1)
   lipoxin A4 [cytosol] + NAD+ [cytosol] + 5.9102e-06 prot_P15428 [extracellular] -> 15-oxo-lipoxin A4 [cytosol] + H+ [cytosol] + NADH [cytosol]
   Genes: HPGD

513. (reversible) (arm)
   15-oxo-lipoxin A4 + H+ + NADPH -> pmet_HMR_1098_REV  (cytosol)
   Genes: HSD3B7 or HTATIP2 or RDH10 or CBR4 or CTBP1 or RDH13 or BDH2 or HSD11B1L or WWOX or AKR1C1 or ADH5 or HSD17B11 or HSD17B8 or RDH14

514. (reversible) (No1)
   0.0015753 prot_Q9H2F3 [extracellular] + pmet_HMR_1098_REV [cytosol] -> 13,14-dihydro-15-oxo-lipoxin A4 [cytosol] + NADP+ [cytosol]
   Genes: HSD3B7

515. (arm)
   13,14-dihydro-15-oxo-lipoxin A4 + NADP+ -> pmet_HMR_1098  (cytosol)
   Genes: HSD3B7 or HTATIP2 or RDH10 or CBR4 or CTBP1 or RDH13 or BDH2 or HSD11B1L or WWOX or AKR1C1 or ADH5 or HSD17B11 or HSD17B8 or RDH14

516. (No1)
   0.0015753 prot_Q9H2F3 [extracellular] + pmet_HMR_1098 [cytosol] -> 15-oxo-lipoxin A4 [cytosol] + H+ [cytosol] + NADPH [cytosol]
   Genes: HSD3B7

517. (No2)
   1.1067e-06 prot_Q9BUP3 [extracellular] + pmet_HMR_1098 [cytosol] -> 15-oxo-lipoxin A4 [cytosol] + H+ [cytosol] + NADPH [cytosol]
   Genes: HTATIP2

518. (No3)
   0.15432 prot_Q8IZV5 [extracellular] + pmet_HMR_1098 [cytosol] -> 15-oxo-lipoxin A4 [cytosol] + H+ [cytosol] + NADPH [cytosol]
   Genes: RDH10

519. (No4)
   1.1067e-06 prot_Q8N4T8 [extracellular] + pmet_HMR_1098 [cytosol] -> 15-oxo-lipoxin A4 [cytosol] + H+ [cytosol] + NADPH [cytosol]
   Genes: CBR4

520. (No5)
   1.1067e-06 prot_Q13363 [extracellular] + pmet_HMR_1098 [cytosol] -> 15-oxo-lipoxin A4 [cytosol] + H+ [cytosol] + NADPH [cytosol]
   Genes: CTBP1

521. (No6)
   1.1067e-06 prot_Q8NBN7 [extracellular] + pmet_HMR_1098 [cytosol] -> 15-oxo-lipoxin A4 [cytosol] + H+ [cytosol] + NADPH [cytosol]
   Genes: RDH13

522. (No7)
   0.00054825 prot_Q9BUT1 [extracellular] + pmet_HMR_1098 [cytosol] -> 15-oxo-lipoxin A4 [cytosol] + H+ [cytosol] + NADPH [cytosol]
   Genes: BDH2

523. (No8)
   1.1067e-06 prot_Q7Z5J1 [extracellular] + pmet_HMR_1098 [cytosol] -> 15-oxo-lipoxin A4 [cytosol] + H+ [cytosol] + NADPH [cytosol]
   Genes: HSD11B1L

524. (No9)
   1.1067e-06 prot_Q9NZC7 [extracellular] + pmet_HMR_1098 [cytosol] -> 15-oxo-lipoxin A4 [cytosol] + H+ [cytosol] + NADPH [cytosol]
   Genes: WWOX

525. (No10)
   0.00018275 prot_Q04828 [extracellular] + pmet_HMR_1098 [cytosol] -> 15-oxo-lipoxin A4 [cytosol] + H+ [cytosol] + NADPH [cytosol]
   Genes: AKR1C1

526. (No11)
   9.812e-07 prot_P11766 [extracellular] + pmet_HMR_1098 [cytosol] -> 15-oxo-lipoxin A4 [cytosol] + H+ [cytosol] + NADPH [cytosol]
   Genes: ADH5

527. (No12)
   4.7893e-05 prot_Q8NBQ5 [extracellular] + pmet_HMR_1098 [cytosol] -> 15-oxo-lipoxin A4 [cytosol] + H+ [cytosol] + NADPH [cytosol]
   Genes: HSD17B11

528. (No13)
   4.7893e-05 prot_Q92506 [extracellular] + pmet_HMR_1098 [cytosol] -> 15-oxo-lipoxin A4 [cytosol] + H+ [cytosol] + NADPH [cytosol]
   Genes: HSD17B8

529. (No14)
   1.1067e-06 prot_Q9HBH5 [extracellular] + pmet_HMR_1098 [cytosol] -> 15-oxo-lipoxin A4 [cytosol] + H+ [cytosol] + NADPH [cytosol]
   Genes: RDH14

530. (No1)
   13,14-dihydro-15-oxo-lipoxin A4 [cytosol] + H+ [cytosol] + NADPH [cytosol] + 5.5556e-06 prot_P15428 [extracellular] -> 13,14-dihydro-lipoxin A4 [cytosol] + NADP+ [cytosol]
   Genes: HPGD

531. (reversible) (No1)
   13,14-dihydro-lipoxin A4 [cytosol] + NADP+ [cytosol] + 5.5556e-06 prot_P15428 [extracellular] -> 13,14-dihydro-15-oxo-lipoxin A4 [cytosol] + H+ [cytosol] + NADPH [cytosol]
   Genes: HPGD

532. (reversible) (No2)
   1.5518e-06 prot_Q9BUP3 [extracellular] + pmet_HMR_1098_REV [cytosol] -> 13,14-dihydro-15-oxo-lipoxin A4 [cytosol] + NADP+ [cytosol]
   Genes: HTATIP2

533. (reversible) (No3)
   0.50505 prot_Q8IZV5 [extracellular] + pmet_HMR_1098_REV [cytosol] -> 13,14-dihydro-15-oxo-lipoxin A4 [cytosol] + NADP+ [cytosol]
   Genes: RDH10

534. (reversible) (No4)
   1.5518e-06 prot_Q8N4T8 [extracellular] + pmet_HMR_1098_REV [cytosol] -> 13,14-dihydro-15-oxo-lipoxin A4 [cytosol] + NADP+ [cytosol]
   Genes: CBR4

535. (reversible) (No5)
   1.5518e-06 prot_Q13363 [extracellular] + pmet_HMR_1098_REV [cytosol] -> 13,14-dihydro-15-oxo-lipoxin A4 [cytosol] + NADP+ [cytosol]
   Genes: CTBP1

536. (reversible) (No6)
   1.5518e-06 prot_Q8NBN7 [extracellular] + pmet_HMR_1098_REV [cytosol] -> 13,14-dihydro-15-oxo-lipoxin A4 [cytosol] + NADP+ [cytosol]
   Genes: RDH13

537. (reversible) (No7)
   0.00054825 prot_Q9BUT1 [extracellular] + pmet_HMR_1098_REV [cytosol] -> 13,14-dihydro-15-oxo-lipoxin A4 [cytosol] + NADP+ [cytosol]
   Genes: BDH2

538. (reversible) (No8)
   1.5518e-06 prot_Q7Z5J1 [extracellular] + pmet_HMR_1098_REV [cytosol] -> 13,14-dihydro-15-oxo-lipoxin A4 [cytosol] + NADP+ [cytosol]
   Genes: HSD11B1L

539. (reversible) (No9)
   1.5518e-06 prot_Q9NZC7 [extracellular] + pmet_HMR_1098_REV [cytosol] -> 13,14-dihydro-15-oxo-lipoxin A4 [cytosol] + NADP+ [cytosol]
   Genes: WWOX

540. (reversible) (No10)
   0.00019425 prot_Q04828 [extracellular] + pmet_HMR_1098_REV [cytosol] -> 13,14-dihydro-15-oxo-lipoxin A4 [cytosol] + NADP+ [cytosol]
   Genes: AKR1C1

541. (reversible) (No11)
   5.7774e-08 prot_P11766 [extracellular] + pmet_HMR_1098_REV [cytosol] -> 13,14-dihydro-15-oxo-lipoxin A4 [cytosol] + NADP+ [cytosol]
   Genes: ADH5

542. (reversible) (No12)
   4.7893e-05 prot_Q8NBQ5 [extracellular] + pmet_HMR_1098_REV [cytosol] -> 13,14-dihydro-15-oxo-lipoxin A4 [cytosol] + NADP+ [cytosol]
   Genes: HSD17B11

543. (reversible) (No13)
   4.7893e-05 prot_Q92506 [extracellular] + pmet_HMR_1098_REV [cytosol] -> 13,14-dihydro-15-oxo-lipoxin A4 [cytosol] + NADP+ [cytosol]
   Genes: HSD17B8

544. (reversible) (No14)
   1.5518e-06 prot_Q9HBH5 [extracellular] + pmet_HMR_1098_REV [cytosol] -> 13,14-dihydro-15-oxo-lipoxin A4 [cytosol] + NADP+ [cytosol]
   Genes: RDH14

545. (arm)
   12-oxo-10,11-dihydro-20-COOH-LTB4 + NADP+ -> pmet_HMR_1116  (cytosol)
   Genes: DHRS4 or CBR3

546. (No1)
   1.1431e-06 prot_Q9BTZ2 [extracellular] + pmet_HMR_1116 [cytosol] -> 12-oxo-20-carboxy-LTB4 [cytosol] + H+ [cytosol] + NADPH [cytosol]
   Genes: DHRS4

547. (reversible) (arm)
   12-oxo-20-carboxy-LTB4 + H+ + NADPH -> pmet_HMR_1116_REV  (cytosol)
   Genes: DHRS4 or CBR3

548. (reversible) (No1)
   1.5518e-06 prot_Q9BTZ2 [extracellular] + pmet_HMR_1116_REV [cytosol] -> 12-oxo-10,11-dihydro-20-COOH-LTB4 [cytosol] + NADP+ [cytosol]
   Genes: DHRS4

549. (reversible) (No2)
   1.5518e-06 prot_O75828 [extracellular] + pmet_HMR_1116_REV [cytosol] -> 12-oxo-10,11-dihydro-20-COOH-LTB4 [cytosol] + NADP+ [cytosol]
   Genes: CBR3

550. (No2)
   1.1431e-06 prot_O75828 [extracellular] + pmet_HMR_1116 [cytosol] -> 12-oxo-20-carboxy-LTB4 [cytosol] + H+ [cytosol] + NADPH [cytosol]
   Genes: CBR3

551. (arm)
   12-oxo-10,11-dihydro-20-COOH-LTB4 + NADP+ -> pmet_HMR_1117  (endoplasmic reticulum)
   Genes: DHRS4 or CBR3

552. (No1)
   1.1431e-06 prot_Q9BTZ2 [extracellular] + pmet_HMR_1117 [endoplasmic reticulum] -> 12-oxo-20-carboxy-LTB4 [endoplasmic reticulum] + H+ [endoplasmic reticulum] + NADPH [endoplasmic reticulum]
   Genes: DHRS4

553. (reversible) (arm)
   12-oxo-20-carboxy-LTB4 + H+ + NADPH -> pmet_HMR_1117_REV  (endoplasmic reticulum)
   Genes: DHRS4 or CBR3

554. (reversible) (No1)
   1.5518e-06 prot_Q9BTZ2 [extracellular] + pmet_HMR_1117_REV [endoplasmic reticulum] -> 12-oxo-10,11-dihydro-20-COOH-LTB4 [endoplasmic reticulum] + NADP+ [endoplasmic reticulum]
   Genes: DHRS4

555. (reversible) (No2)
   1.5518e-06 prot_O75828 [extracellular] + pmet_HMR_1117_REV [endoplasmic reticulum] -> 12-oxo-10,11-dihydro-20-COOH-LTB4 [endoplasmic reticulum] + NADP+ [endoplasmic reticulum]
   Genes: CBR3

556. (No2)
   1.1431e-06 prot_O75828 [extracellular] + pmet_HMR_1117 [endoplasmic reticulum] -> 12-oxo-20-carboxy-LTB4 [endoplasmic reticulum] + H+ [endoplasmic reticulum] + NADPH [endoplasmic reticulum]
   Genes: CBR3

557. (No1)
   20-OH-LTB4 [endoplasmic reticulum] + NAD+ [endoplasmic reticulum] + 1.5288e-07 prot_P11766 [extracellular] -> 20-oxo-LTB4 [endoplasmic reticulum] + H+ [endoplasmic reticulum] + NADH [endoplasmic reticulum]
   Genes: ADH5

558. (reversible) (No1)
   20-oxo-LTB4 [endoplasmic reticulum] + H+ [endoplasmic reticulum] + NADH [endoplasmic reticulum] + 5.4466e-07 prot_P11766 [extracellular] -> 20-OH-LTB4 [endoplasmic reticulum] + NAD+ [endoplasmic reticulum]
   Genes: ADH5

559. (reversible) (arm)
   20-oxo-LTB4 + H2O + NAD+ -> pmet_HMR_1134_REV  (endoplasmic reticulum)
   Genes: ALDH3A2 or ALDH2 or ALDH1B1 or ALDH9A1

560. (reversible) (No1)
   7.9365e-05 prot_P51648 [extracellular] + pmet_HMR_1134_REV [endoplasmic reticulum] -> 20-COOH-LTB4 [endoplasmic reticulum] + 2 H+ [endoplasmic reticulum] + NADH [endoplasmic reticulum]
   Genes: ALDH3A2

561. (arm)
   20-COOH-LTB4 + 2 H+ + NADH -> pmet_HMR_1134  (endoplasmic reticulum)
   Genes: ALDH3A2 or ALDH2 or ALDH1B1 or ALDH9A1

562. (No1)
   1.1574e-06 prot_P51648 [extracellular] + pmet_HMR_1134 [endoplasmic reticulum] -> 20-oxo-LTB4 [endoplasmic reticulum] + H2O [endoplasmic reticulum] + NAD+ [endoplasmic reticulum]
   Genes: ALDH3A2

563. (No2)
   1.1574e-06 prot_P05091 [extracellular] + pmet_HMR_1134 [endoplasmic reticulum] -> 20-oxo-LTB4 [endoplasmic reticulum] + H2O [endoplasmic reticulum] + NAD+ [endoplasmic reticulum]
   Genes: ALDH2

564. (No3)
   1.1574e-06 prot_P30837 [extracellular] + pmet_HMR_1134 [endoplasmic reticulum] -> 20-oxo-LTB4 [endoplasmic reticulum] + H2O [endoplasmic reticulum] + NAD+ [endoplasmic reticulum]
   Genes: ALDH1B1

565. (No4)
   1.1574e-06 prot_P49189 [extracellular] + pmet_HMR_1134 [endoplasmic reticulum] -> 20-oxo-LTB4 [endoplasmic reticulum] + H2O [endoplasmic reticulum] + NAD+ [endoplasmic reticulum]
   Genes: ALDH9A1

566. (arm)
   20-COOH-LTB4 + ATP + CoA -> pmet_HMR_1250  (endoplasmic reticulum)
   Genes: ACSL4 or ACSL3 or SLC27A2 or ACSL1 or ACSL5

567. (No1)
   0.0095785 prot_O60488 [extracellular] + pmet_HMR_1250 [endoplasmic reticulum] -> 20-CoA-20-oxo-LTB4 [endoplasmic reticulum] + AMP [endoplasmic reticulum] + PPi [endoplasmic reticulum]
   Genes: ACSL4

568. (reversible) (arm)
   20-CoA-20-oxo-LTB4 + AMP + PPi -> pmet_HMR_1250_REV  (endoplasmic reticulum)
   Genes: ACSL4 or ACSL3 or SLC27A2 or ACSL1 or ACSL5

569. (reversible) (No1)
   0.00023148 prot_O60488 [extracellular] + pmet_HMR_1250_REV [endoplasmic reticulum] -> 20-COOH-LTB4 [endoplasmic reticulum] + ATP [endoplasmic reticulum] + CoA [endoplasmic reticulum]
   Genes: ACSL4

570. (reversible) (No2)
   0.00023148 prot_O95573 [extracellular] + pmet_HMR_1250_REV [endoplasmic reticulum] -> 20-COOH-LTB4 [endoplasmic reticulum] + ATP [endoplasmic reticulum] + CoA [endoplasmic reticulum]
   Genes: ACSL3

571. (reversible) (No3)
   0.00023148 prot_O14975 [extracellular] + pmet_HMR_1250_REV [endoplasmic reticulum] -> 20-COOH-LTB4 [endoplasmic reticulum] + ATP [endoplasmic reticulum] + CoA [endoplasmic reticulum]
   Genes: SLC27A2

572. (reversible) (No4)
   0.00023148 prot_P33121 [extracellular] + pmet_HMR_1250_REV [endoplasmic reticulum] -> 20-COOH-LTB4 [endoplasmic reticulum] + ATP [endoplasmic reticulum] + CoA [endoplasmic reticulum]
   Genes: ACSL1

573. (reversible) (No5)
   0.00023148 prot_Q9ULC5 [extracellular] + pmet_HMR_1250_REV [endoplasmic reticulum] -> 20-COOH-LTB4 [endoplasmic reticulum] + ATP [endoplasmic reticulum] + CoA [endoplasmic reticulum]
   Genes: ACSL5

574. (No2)
   0.0095785 prot_O95573 [extracellular] + pmet_HMR_1250 [endoplasmic reticulum] -> 20-CoA-20-oxo-LTB4 [endoplasmic reticulum] + AMP [endoplasmic reticulum] + PPi [endoplasmic reticulum]
   Genes: ACSL3

575. (No3)
   0.0095785 prot_O14975 [extracellular] + pmet_HMR_1250 [endoplasmic reticulum] -> 20-CoA-20-oxo-LTB4 [endoplasmic reticulum] + AMP [endoplasmic reticulum] + PPi [endoplasmic reticulum]
   Genes: SLC27A2

576. (No4)
   0.0095785 prot_P33121 [extracellular] + pmet_HMR_1250 [endoplasmic reticulum] -> 20-CoA-20-oxo-LTB4 [endoplasmic reticulum] + AMP [endoplasmic reticulum] + PPi [endoplasmic reticulum]
   Genes: ACSL1

577. (No5)
   0.0095785 prot_Q9ULC5 [extracellular] + pmet_HMR_1250 [endoplasmic reticulum] -> 20-CoA-20-oxo-LTB4 [endoplasmic reticulum] + AMP [endoplasmic reticulum] + PPi [endoplasmic reticulum]
   Genes: ACSL5

578. (reversible) (No2)
   7.9365e-05 prot_P05091 [extracellular] + pmet_HMR_1134_REV [endoplasmic reticulum] -> 20-COOH-LTB4 [endoplasmic reticulum] + 2 H+ [endoplasmic reticulum] + NADH [endoplasmic reticulum]
   Genes: ALDH2

579. (reversible) (No3)
   7.9365e-05 prot_P30837 [extracellular] + pmet_HMR_1134_REV [endoplasmic reticulum] -> 20-COOH-LTB4 [endoplasmic reticulum] + 2 H+ [endoplasmic reticulum] + NADH [endoplasmic reticulum]
   Genes: ALDH1B1

580. (reversible) (No4)
   7.9365e-05 prot_P49189 [extracellular] + pmet_HMR_1134_REV [endoplasmic reticulum] -> 20-COOH-LTB4 [endoplasmic reticulum] + 2 H+ [endoplasmic reticulum] + NADH [endoplasmic reticulum]
   Genes: ALDH9A1

581. (arm)
   5-oxo-6-trans-LTB4 + H+ + NADPH -> pmet_HMR_1146  (cytosol)
   Genes: DHRS4 or CBR3

582. (No1)
   1.5518e-06 prot_Q9BTZ2 [extracellular] + pmet_HMR_1146 [cytosol] -> 6-trans-LTB4 [cytosol] + NADP+ [cytosol]
   Genes: DHRS4

583. (reversible) (arm)
   6-trans-LTB4 + NADP+ -> pmet_HMR_1146_REV  (cytosol)
   Genes: DHRS4 or CBR3

584. (reversible) (No1)
   1.1431e-06 prot_Q9BTZ2 [extracellular] + pmet_HMR_1146_REV [cytosol] -> 5-oxo-6-trans-LTB4 [cytosol] + H+ [cytosol] + NADPH [cytosol]
   Genes: DHRS4

585. (arm)
   5-oxo-6-trans-LTB4 + H+ + NADPH -> pmet_HMR_1149  (cytosol)
   Genes: CYP2D6 or CYP3A5 or CYP2E1 or CYP2J2 or CYP1B1 or CYP3A7-CYP3A51P

586. (No1)
   2.1786e-05 prot_P10635 [extracellular] + pmet_HMR_1149 [cytosol] -> 6,7-dihydro-5-oxo-LTB4 [cytosol] + NADP+ [cytosol]
   Genes: CYP2D6

587. (arm)
   6,7-dihydro-5-oxo-LTB4 + H+ + NADPH -> pmet_HMR_1153  (cytosol)
   Genes: CYP2D6 or CYP3A5 or CYP2E1 or CYP2J2 or CYP1B1 or CYP3A7-CYP3A51P

588. (No1)
   2.1786e-05 prot_P10635 [extracellular] + pmet_HMR_1153 [cytosol] -> 6,7-dihydro-LTB4 [cytosol] + NADP+ [cytosol]
   Genes: CYP2D6

589. (reversible) (arm)
   6,7-dihydro-LTB4 + NADP+ -> pmet_HMR_1153_REV  (cytosol)
   Genes: CYP2D6 or CYP3A5 or CYP2E1 or CYP2J2 or CYP1B1 or CYP3A7-CYP3A51P

590. (reversible) (No1)
   2.2694e-06 prot_P10635 [extracellular] + pmet_HMR_1153_REV [cytosol] -> 6,7-dihydro-5-oxo-LTB4 [cytosol] + H+ [cytosol] + NADPH [cytosol]
   Genes: CYP2D6

591. (reversible) (arm)
   6,7-dihydro-5-oxo-LTB4 + NADP+ -> pmet_HMR_1149_REV  (cytosol)
   Genes: CYP2D6 or CYP3A5 or CYP2E1 or CYP2J2 or CYP1B1 or CYP3A7-CYP3A51P

592. (reversible) (No1)
   2.2694e-06 prot_P10635 [extracellular] + pmet_HMR_1149_REV [cytosol] -> 5-oxo-6-trans-LTB4 [cytosol] + H+ [cytosol] + NADPH [cytosol]
   Genes: CYP2D6

593. (reversible) (No2)
   2.2694e-06 prot_P20815 [extracellular] + pmet_HMR_1149_REV [cytosol] -> 5-oxo-6-trans-LTB4 [cytosol] + H+ [cytosol] + NADPH [cytosol]
   Genes: CYP3A5

594. (reversible) (No3)
   6.5669e-06 prot_P05181 [extracellular] + pmet_HMR_1149_REV [cytosol] -> 5-oxo-6-trans-LTB4 [cytosol] + H+ [cytosol] + NADPH [cytosol]
   Genes: CYP2E1

595. (reversible) (No4)
   2.2694e-06 prot_P51589 [extracellular] + pmet_HMR_1149_REV [cytosol] -> 5-oxo-6-trans-LTB4 [cytosol] + H+ [cytosol] + NADPH [cytosol]
   Genes: CYP2J2

596. (reversible) (No5)
   2.2694e-06 prot_Q16678 [extracellular] + pmet_HMR_1149_REV [cytosol] -> 5-oxo-6-trans-LTB4 [cytosol] + H+ [cytosol] + NADPH [cytosol]
   Genes: CYP1B1

597. (reversible) (arm)
   6,7-dihydro-5-oxo-LTB4 + ATP + CoA -> pmet_HMR_1157_REV  (cytosol)
   Genes: ACSL4 or ACSL3 or SLC27A2 or ACSL1 or ACSL5

598. (reversible) (No1)
   0.0095785 prot_O60488 [extracellular] + pmet_HMR_1157_REV [cytosol] -> 5-oxo-12(R)-hydroxy-eicosa-(8E,10E,14Z)-trienoyl-CoA [cytosol] + AMP [cytosol] + PPi [cytosol]
   Genes: ACSL4

599. (arm)
   5-oxo-12(R)-hydroxy-eicosa-(8E,10E,14Z)-trienoyl-CoA + AMP + PPi -> pmet_HMR_1157  (cytosol)
   Genes: ACSL4 or ACSL3 or SLC27A2 or ACSL1 or ACSL5

600. (No1)
   0.00023148 prot_O60488 [extracellular] + pmet_HMR_1157 [cytosol] -> 6,7-dihydro-5-oxo-LTB4 [cytosol] + ATP [cytosol] + CoA [cytosol]
   Genes: ACSL4

601. (No2)
   0.00023148 prot_O95573 [extracellular] + pmet_HMR_1157 [cytosol] -> 6,7-dihydro-5-oxo-LTB4 [cytosol] + ATP [cytosol] + CoA [cytosol]
   Genes: ACSL3

602. (No3)
   0.00023148 prot_O14975 [extracellular] + pmet_HMR_1157 [cytosol] -> 6,7-dihydro-5-oxo-LTB4 [cytosol] + ATP [cytosol] + CoA [cytosol]
   Genes: SLC27A2

603. (No4)
   0.00023148 prot_P33121 [extracellular] + pmet_HMR_1157 [cytosol] -> 6,7-dihydro-5-oxo-LTB4 [cytosol] + ATP [cytosol] + CoA [cytosol]
   Genes: ACSL1

604. (No5)
   0.00023148 prot_Q9ULC5 [extracellular] + pmet_HMR_1157 [cytosol] -> 6,7-dihydro-5-oxo-LTB4 [cytosol] + ATP [cytosol] + CoA [cytosol]
   Genes: ACSL5

605. (reversible) (No2)
   0.0095785 prot_O95573 [extracellular] + pmet_HMR_1157_REV [cytosol] -> 5-oxo-12(R)-hydroxy-eicosa-(8E,10E,14Z)-trienoyl-CoA [cytosol] + AMP [cytosol] + PPi [cytosol]
   Genes: ACSL3

606. (reversible) (No3)
   0.0095785 prot_O14975 [extracellular] + pmet_HMR_1157_REV [cytosol] -> 5-oxo-12(R)-hydroxy-eicosa-(8E,10E,14Z)-trienoyl-CoA [cytosol] + AMP [cytosol] + PPi [cytosol]
   Genes: SLC27A2

607. (reversible) (No4)
   0.0095785 prot_P33121 [extracellular] + pmet_HMR_1157_REV [cytosol] -> 5-oxo-12(R)-hydroxy-eicosa-(8E,10E,14Z)-trienoyl-CoA [cytosol] + AMP [cytosol] + PPi [cytosol]
   Genes: ACSL1

Subsystem: Leukotriene metabolism